Selenocompound metabolism - Yersinia pseudotuberculosis IP 32953 (serotype I)
KEGG pathway yps00450
Organism: Yersinia pseudotuberculosis IP 32953 (serotype I) (Prokaryotes > Bacteria > Enterobacteria > Yersinia)
Projected from a reference pathway through KEGG orthologs, so not all of it need apply to this organism.
Class: Metabolism > Metabolism of other amino acids

## Reactions
L-Selenocysteine => L-Alanine + Hydrogen selenide. L-Selenocysteine + Reduced acceptor <=> Hydrogen selenide + L-Alanine + Acceptor (R03599, EC 4.4.1.16). Catalysed by cysteine desulfurase / selenocysteine lyase: YPTB0557, YPTB2310.
Hydrogen selenide => Selenophosphoric acid. ATP + Hydrogen selenide + H2O <=> AMP + Selenophosphoric acid + Orthophosphate (R03595, EC 2.7.9.3). Catalysed by selenide, water dikinase: selD (YPTB2090).
L-Seryl-tRNA(Sec) + Selenophosphoric acid => L-Selenocysteinyl-tRNA(Sec). L-Seryl-tRNA(Sec) + Selenophosphoric acid <=> L-Selenocysteinyl-tRNA(Sec) + Orthophosphate (R08219, EC 2.9.1.1). Catalysed by L-seryl-tRNA(Ser) seleniumtransferase: selA (YPTB3931).
Selenate => Adenylyl selenate. ATP + Selenate <=> Diphosphate + Adenylyl selenate (R04929, EC 2.7.7.4). Catalysed by sulfate adenylyltransferase subunit 1: cysN (YPTB0766); sulfate adenylyltransferase subunit 2: cysD (YPTB0765).
L-Selenocysteine => L-Selenocystathionine. O-Phosphorylhomoserine + L-Selenocysteine <=> L-Selenocystathionine + Orthophosphate (R04944, EC 2.5.1.48). Catalysed by cystathionine gamma-synthase: metB (YPTB0105).
L-Selenocystathionine => Selenohomocysteine. L-Selenocystathionine + H2O <=> Selenohomocysteine + Ammonia + Pyruvate (R04941, EC 4.4.1.13). Catalysed by cysteine-S-conjugate beta-lyase: metC (YPTB0335), metC (YPTB3384); cysteine-S-conjugate beta-lyase: YPTB2200, YPTB2726.
Selenohomocysteine => L-Selenomethionine. Selenohomocysteine + 5-Methyltetrahydropteroyltri-L-glutamate <=> L-Selenomethionine + Tetrahydropteroyltri-L-glutamate (R09365, EC 2.1.1.13, 2.1.1.14). Catalysed by 5-methyltetrahydrofolate--homocysteine methyltransferase: metH (YPTB3653); 5-methyltetrahydropteroyltriglutamate--homocysteine methyltransferase: metE (YPTB0248).
L-Selenomethionine => Selenomethionyl-tRNA(Met). ATP + L-Selenomethionine + tRNA(Met) <=> AMP + Diphosphate + Selenomethionyl-tRNA(Met) (R04773, EC 6.1.1.10). Catalysed by methionyl-tRNA synthetase: metG (YPTB1534).
L-Selenocysteine => L-Selenocystathionine. O-Succinyl-L-homoserine + L-Selenocysteine <=> L-Selenocystathionine + Succinate (R04946, EC 2.5.1.48). Catalysed by cystathionine gamma-synthase: metB.
Selenite => Hydrogen selenide. Hydrogen selenide + 3 NADP+ + 3 H2O <=> Selenite + 3 NADPH + 5 H+ (R03596, EC 1.8.1.9). Catalysed by thioredoxin reductase (NADPH): trxB (YPTB1399).
Methylselenic acid => Methaneselenol. 2 NADPH + 2 H+ + Methylselenic acid <=> 2 NADP+ + 2 H2O + Methaneselenol (R09372, EC 1.8.1.9). Catalysed by thioredoxin reductase (NADPH): trxB.
